One subsystem of Soybean_GSMM (LucianaMartins26/DielModels), a genome-scale metabolic model of an organism or community that the file does not name: 4 reactions and 4 genes.
The model file names no subsystems; reactions are grouped by the subsystem or pathway that their identifiers have in BiGG, VMH, KEGG or MetaCyc, so a group may be only a fragment of its pathway.

1. RXN-12753
   NADH + H2O => (S)-NADHX  (cytosol)

2. NADH-forming)
   ATP + (S)-NADHX => ADP + NADH + H+ + phosphate  (cytosol)
   Genes: GN7V-65869 or GN7V-65879

3. NAD(P)H-hydrate epimerase
   (R)-NADHX <=> (S)-NADHX  (cytosol)
   Genes: GN7V-51722 or GN7V-65459

4. RXN-12754
   NADH + H2O => (R)-NADHX  (cytosol)

Subsystem: NADH repair